One subsystem of Shewanella frigidimarina NCIMB 400 (ModelSEED/ProjectNotebooks), a genome-scale metabolic model of Shewanella frigidimarina NCIMB 400: 3 reactions and 4 genes.
The model file names no subsystems; reactions are grouped by the subsystem or pathway that their identifiers have in BiGG, VMH, KEGG or MetaCyc, so a group may be only a fragment of its pathway.

1. (S)-3-Hydroxy-3-methylglutaryl-CoA acetoacetate-lyase, EC 4.1.3.4
   HMG-CoA <=> Acetyl-CoA + Acetoacetate  (cytosol)
   Genes: peg_2622

2. (R)-3-Hydroxybutanoate:NAD+ oxidoreductase, EC 1.1.1.30
   (R)-3-Hydroxybutanoate + NAD <=> Acetoacetate + NADH + H+  (cytosol)
   Genes: peg_3037

3. Succinyl-CoA:3-oxo-acid CoA-transferase, EC 2.8.3.5
   Succinyl-CoA + Acetoacetate <=> Acetoacetyl-CoA + Succinate  (cytosol)
   Genes: peg_2624 and peg_2623

Genes: peg_2622, peg_3037, peg_2624, peg_2623

Subsystem: Synthesis and degradation of ketone bodies